1249653.3 (emmamglass/Bacterial_Pathogens_GENRE_Database): Glyoxylate and dicarboxylate metabolism
Organism: Ehrlichia chaffeensis str. Liberty
3 reactions and 5 genes.
The model file names no subsystems; reactions are grouped by the subsystem or pathway that their identifiers have in BiGG, VMH, KEGG or MetaCyc, so a group may be only a fragment of its pathway.
Identifiers like hyl:LPB072_06730 are KEGG genes, often of other species, which seem to stand in for this genome's matching genes.

- NAD + Formate -> NADH + CO2 in the cytosol. Nad+ Oxidoreductase (EC 1.17.1.9, 1.2.1.2), encoded by hyl:LPB072_06730.
- NAD + Glycine + Tetrahydrofolate <-> NADH + CO2 + NH3 + 5-10-Methylenetetrahydrofolate in the cytosol. Aminomethyltransferase (EC 1.4.4.2, 1.8.1.4, 2.1.2.10), encoded by ech:ECH_0992 or ech:ECH_0509 or mym:A176_000558.
- 2-Phosphoglycolate + H2O -> Phosphate + Glycolate in the cytosol. Phosphoglycolate Phosphatase, Glyoxysomal (EC 3.1.3.18), encoded by ech:ECH_0332.

Genes: hyl:LPB072_06730, ech:ECH_0992, ech:ECH_0509, mym:A176_000558, ech:ECH_0332